# De Novo Triacylglycerol Biosynthesis TG(20:1(11Z)/20:3(5Z,8Z,11Z)/24:1(15Z)) (SMP0091653, PW092674)

Organism: Rattus norvegicus
Category: Metabolic

## Description
A triglyceride (TG, triacylglycerol, TAG, or triacylglyceride) is an ester derived from glycerol and three fatty acids. Triglycerides are the main constituents of body fat in humans and other animals, as well as vegetable fat. They are also present in the blood to enable the bidirectional transference of adipose fat and blood glucose from the liver, and are a major component of human skin oils (Wikipedia). De novo biosynthesis of triglycerides is also known as the phosphatidic acid pathway, and it is mainly associated with the liver and adipose tissue. All membrane-localized enzymes are coloured dark green in the image. First, dihydroxyacetone phosphate (or glycerone phosphate) from glycolysis is used by the cytosolic enzyme glycerol-3-phosphate dehydrogenase [NAD(+)] to synthesize sn-glycerol 3-phosphate. Second, the mitochondrial outer membrane enzyme glycerol-3-phosphate acyltransferase esterifies an acyl-group to the sn-1 position of sn-glycerol 3-phosphate to form 1-acyl-sn-glycerol 3-phosphate (lysophosphatidic acid or LPA). The next three steps are localized to the endoplasmic reticulum membrane. The enzyme 1-acyl-sn-glycerol-3-phosphate acyltransferase converts LPA into phosphatidic acid (1,2-diacyl-sn-glycerol 3-phosphate) by esterifying an acyl-group to the sn-2 position of the glycerol backbone. Next, magnesium-dependent phosphatidate phosphatase catalyzes the conversion of phosphatidic acid into diacylglycerol. Last, the enzyme diacylglycerol O-acyltransferase synthesizes triacylglycerol from diacylglycerol and a fatty acyl-CoA.

## Proteins
Glycerol-3-phosphate dehydrogenase [NAD(+)] (Gpd1l, D3ZAP9); Glycerol-3-phosphate acyltransferase 2, mitochondrial (Gpat2, D3ZI76); 1-acylglycerol-3-phosphate O-acyltransferase 1; Lipin 2; Diacylglycerol O-acyltransferase 1 (Dgat1, Q9ERM3)

## Metabolites
Coenzyme A; DG(20:1(11Z)/20:3(5Z,8Z,11Z)/0:0); Dihydroxyacetone phosphate; Glycerol 3-phosphate; Gondoyl-CoA; Hydrogen Ion; LPA(20:1(11Z)/0:0); Meadoyl-CoA; NAD; NADH; Nervonoyl-CoA; PA(20:1(11Z)/20:3(5Z,8Z,11Z)); Phosphate; TG(20:1(11Z)/20:3(5Z,8Z,11Z)/24:1(15Z)); Water

## Steps
1. NADH + Dihydroxyacetone phosphate + Hydrogen Ion => NAD + Glycerol 3-phosphate; enzyme: Glycerol-3-phosphate dehydrogenase [NAD(+)], cytoplasmic (Gpd1l)
2. Gondoyl-CoA + Glycerol 3-phosphate => Coenzyme A + LPA(20:1(11Z)/0:0); enzyme: Glycerol-3-phosphate acyltransferase 2, mitochondrial (Gpat2)
3. Transport: LPA(20:1(11Z)/0:0) [Mitochondrial Outer Membrane] => LPA(20:1(11Z)/0:0) [Endoplasmic Reticulum Membrane]
4. LPA(20:1(11Z)/0:0) + Meadoyl-CoA => Coenzyme A + PA(20:1(11Z)/20:3(5Z,8Z,11Z)); enzyme: 1-acylglycerol-3-phosphate O-acyltransferase 1
5. Water + PA(20:1(11Z)/20:3(5Z,8Z,11Z)) => DG(20:1(11Z)/20:3(5Z,8Z,11Z)/0:0) + Phosphate; enzyme: Lipin 2
6. Nervonoyl-CoA + DG(20:1(11Z)/20:3(5Z,8Z,11Z)/0:0) => Coenzyme A + TG(20:1(11Z)/20:3(5Z,8Z,11Z)/24:1(15Z)); enzyme: Diacylglycerol O-acyltransferase (Dgat1)

## Linked pathways
Glycolysis via Dihydroxyacetone phosphate